The Consensus Genome-Scale Metabolic Model of Yeast (hongzhonglu/digital_cell_course): genome-scale metabolic model of Saccharomyces cerevisiae S288C
File BY4741_Unstressed_1784042189_BY39.xml in the GitHub repository hongzhonglu/digital_cell_course.

The model has 2919 reactions, 2254 metabolites and 792 genes. Metabolites by compartment: cytoplasm 715, extracellular 277, endoplasmic reticulum membrane 238, mitochondrion 214, mitochondrial membrane 139, lipid particle 125, endoplasmic reticulum 101, cell envelope 84, nucleus 77, peroxisome 64, Golgi membrane 62, vacuolar membrane 61, Golgi 56, vacuole 41.

Subsystems (reactions, genes):
- Glycerophospholipid metabolism: 355, 22
- Exchange reaction: 273, 0
- Transport [c, e]: 203, 88
- SLIME reaction: 188, 0
- Sphingoglycolipid metabolism: 160, 3
- Glycerolipid metabolism: 143, 23
- Transport [c, m]: 106, 21
- Transport [erm, lp]: 78, 0
- Transport [c, erm]: 72, 3
- Purine metabolism: 68, 43
- Pyrimidine metabolism: 53, 30
- Transport [ce, erm]: 52, 1
- Transport [c, n]: 49, 0
- Inositol phosphate metabolism: 48, 9
- Transport [c, v]: 42, 13
- Biosynthesis of unsaturated fatty acids: 41, 8
- Transport [er, g]: 40, 0
- Transport [erm, vm]: 40, 0
- Transport [c, lp]: 34, 0
- Transport [erm, gm]: 32, 1
- Steroid biosynthesis: 30, 16
- Transport [c, p]: 30, 2
- Transport [c, ce]: 30, 5
- Transport [erm, mm]: 30, 0
- Fatty acid biosynthesis: 28, 10
- Transport [c, er]: 28, 4
- Cysteine and methionine metabolism: 27, 29
- tRNA metabolism: 27, 27
- Glycine, serine and threonine metabolism: 26, 20
- Fatty acid ester pathway: 25, 25
- Glycolysis / gluconeogenesis: 24, 38
- Arginine and proline metabolism: 22, 14
- Phenylalanine, tyrosine and tryptophan biosynthesis: 20, 14
- Nicotinate and nicotinamide metabolism: 20, 20
- Valine, leucine and isoleucine metabolism: 19, 10
- Complex alcohol metabolism: 16, 14
- Pentose phosphate pathway: 16, 21
- Alanine, aspartate and glutamate metabolism: 15, 17
- Citrate cycle (TCA cycle): 15, 19
- Glutathione metabolism: 15, 22
- Transport [c, g]: 14, 2
- Transport [c, mm]: 14, 0
- Porphyrin and chlorophyll metabolism: 13, 22
- Transport [c, vm]: 13, 0
- Riboflavin metabolism: 12, 13
- Sulfur metabolism: 12, 10
- Sphingolipid metabolism: 12, 6
- Pyruvate metabolism: 11, 13
- N-glycan biosynthesis: 11, 21
- Oxidative phosphorylation: 11, 54
- Histidine metabolism: 10, 7
- Pantothenate and coa biosynthesis: 10, 10
- Tryptophan metabolism: 10, 9
- Folate biosynthesis: 10, 9
- Tyrosine metabolism: 10, 7
- Terpenoid backbone biosynthesis: 10, 9
- Dipeptidases: 10, 2
- Starch and sucrose metabolism: 9, 22
- Growth: 9, 0
- Lysine metabolism: 8, 13
- Vitamin b6 metabolism: 8, 5
- Arginine biosynthesis: 8, 7
- Thiamine metabolism: 8, 5
- Transport [erm, n]: 8, 0
- Transport [vm, gm]: 8, 0
- Transport [vm, ce]: 8, 0
- Glyoxylate and dicarboxylate metabolism: 7, 3
- Amino sugar and nucleotide sugar metabolism: 7, 8
- Pentose and glucuronate interconversions: 6, 2
- Alternate carbon metabolism: 6, 2
- Arachidonic acid metabolism: 6, 1
- Transport [c, gm]: 6, 0
- One carbon pool by folate: 5, 4
- Fructose and mannose metabolism: 5, 5
- Galactose metabolism: 5, 2
- Nitrogen metabolism: 5, 1
- Transport [p, m]: 5, 0
- Ubiquinone and other terpenoid-quinone biosynthesis: 4, 2
- Fatty acid degradation: 4, 2
- Phenylalanine metabolism: 4, 7
- Beta-alanine metabolism: 4, 3
- Transport [erm, er]: 4, 0
- Transport [m, mm]: 4, 2
- Biotin metabolism: 3, 2
- Glycosylphosphatidylinositol (gpi)-anchor biosynthesis: 3, 3
- Cellular response to anaerobic conditions: 3, 2
- C5-branched dibasic acid metabolism: 3, 2
- Butanoate metabolism: 2, 3
- Carnitine metabolism: 2, 1
- Superoxide metabolism: 2, 2
- Lipoic acid metabolism: 2, 1
- Taurine and hypotaurine metabolism: 2, 0
- Propanoate metabolism: 1, 0
- Transport [m, v]: 1, 2
- Threonylcarbamoyladenosine metabolism: 1, 1

Biomass reaction biomass pseudoreaction: 55.3 ATP + 55.3 H2O + lipid + protein + carbohydrate + RNA + DNA + cofactor + ion => 55.3 ADP + biomass + 55.3 H+ + 55.3 phosphate